One subsystem of Generic genome-scale metabolic model of Homo sapiens (WalhoutLab/eFPA), a genome-scale metabolic model of Homo sapiens: 78 reactions and 76 genes.

1. HMR_4030, EC 2.7.4.6
   ADP + CTP <-> ATP + CDP  (mitochondria)
   Genes: NME1-NME2 or NME3 or NME4 or NME5 or NME7 or NME6 or NME1 or NME2
   Evidence: PMID 132087

2. HMR_4670, EC 2.7.4.6
   ADP + dCTP <-> ATP + dCDP  (cytosol)
   Genes: NME1-NME2 or NME3 or NME4 or NME5 or NME7 or NME6 or NME1 or NME2
   Evidence: PMID 11768308, 2546816, 2832402

3. HMR_4512, EC 2.7.4.14
   ADP + dCDP <-> ATP + dCMP  (cytosol)
   Genes: CMPK1
   Evidence: PMID 10462544, 11912132

4. HMR_4510, EC 3.1.3.5
   dCMP + H2O -> deoxycytidine + Pi  (cytosol)
   Genes: ACP3 or NT5C2 or NT5C1A or NT5C3A or NT5C or NT5E or NT5C3B or RBAK or NT5C1B or NT5M or NT5C1B-RDH14
   Evidence: PMID 11690631, 17405878, 6284244, 7999131

5. HMR_4513, EC 2.7.1.74
   ATP + deoxycytidine -> ADP + dCMP + H+  (cytosol)
   Genes: DCK
   Evidence: PMID 12036920, 1657002, 213049, 8399394, 9342341, 9593124

6. HMR_4514, EC 3.5.4.14
   deoxycytidine + H2O -> deoxyuridine + NH3  (cytosol)
   Genes: AICDA or CDA

7. HMR_6623, EC 2.7.1.21
   deoxyuridine + dGTP -> dGDP + dUMP + H+  (cytosol)
   Genes: TK1
   Evidence: PMID 11812127

8. HMR_4642, EC 3.1.3.-
   dUMP + H2O -> deoxyuridine + Pi  (cytosol)
   Genes: NT5C or NT5M

9. HMR_4644, EC 2.1.1.45
   5,10-methylene-THF + dUMP <-> dihydrofolate + dTMP  (cytosol)
   Genes: TYMS
   Evidence: PMID 15375535, 15992031, 34155, 3567221, 8621617

10. HMR_4056, EC 3.1.3.5, 3.1.3.35
   dTMP + H2O -> Pi + thymidine  (cytosol)
   Genes: ACP3 or NT5C2 or NT5C1A or NT5C3A or NT5C or NT5E or NT5C3B or RBAK or NT5C1B or NT5M or NT5C1B-RDH14
   Evidence: PMID 14235544, 15262124, 15990964

11. HMR_4485, EC 2.4.2.1, 2.4.2.4
   2-deoxy-D-ribose-1-phosphate + thymine <-> Pi + thymidine  (cytosol)
   Genes: TYMP or PNP
   Evidence: PMID 15262124, 15990964

12. HMR_4637, EC 2.7.4.12, 2.7.4.9
   ADP + dTDP <-> ATP + dTMP  (cytosol)
   Genes: DTYMK
   Evidence: PMID 8845311

13. HMR_4675, EC 2.7.4.6
   ATP + dUDP -> ADP + dUTP  (mitochondria)
   Genes: NME1-NME2 or NME3 or NME4 or NME5 or NME7 or NME6 or NME1 or NME2
   Evidence: PMID 132087

14. HMR_4643, EC 3.6.1.23, 3.6.1.19
   dUTP + H2O -> dUMP + H+ + PPi  (mitochondria)
   Genes: ITPA or DUT
   Evidence: PMID 8631816

15. HMR_6621, EC 1.17.4.1
   dUTP + H2O + oxidized thioredoxin <-> thioredoxin + UTP  (mitochondria)
   Genes: (RRM2B and TXN2 and RRM1 and RRM2) or (RRM2B and TXN and RRM1 and RRM2)
   Evidence: PMID 6997299, 8483833

16. Ribonucleoside-Diphosphate Reductase, EC 1.17.4.1
   thioredoxin + UTP <-> dUTP + H2O + oxidized thioredoxin  (mitochondria)
   Evidence: PMID 6997299, 8483833

17. HMR_6615, EC 2.7.4.6
   dADP + dTTP <-> dATP + dTDP  (mitochondria)
   Genes: NME1-NME2 or NME3 or NME4 or NME5 or NME7 or NME6 or NME1 or NME2
   Evidence: PMID 3026468

18. HMR_6612, EC 2.7.4.9
   dADP + dTDP <-> dATP + dTMP  (mitochondria)
   Genes: DTYMK
   Evidence: PMID 8024690

19. HMR_4484, EC 3.1.3.5, 3.1.3.35
   dTMP + H2O -> Pi + thymidine  (mitochondria)
   Genes: ACP3 or NT5C2 or NT5C1A or NT5C3A or NT5C or NT5E or NT5C3B or RBAK or NT5C1B or NT5M or NT5C1B-RDH14
   Evidence: PMID 14235544, 15262124, 15990964

20. DTMP Kinase in Mitochondria, EC 2.7.4.12, 2.7.4.13, 2.7.4.9
   ATP + dTMP -> ADP + dTDP  (mitochondria)
   Genes: DTYMK
   Evidence: PMID 17403938

21. HMR_6616, EC 2.7.4.6
   dADP + dTTP <-> dATP + dTDP  (nucleus)
   Genes: NME1-NME2 or NME3 or NME4 or NME5 or NME7 or NME6 or NME1 or NME2
   Evidence: PMID 3026468

22. HMR_6613, EC 2.7.4.9
   dADP + dTDP <-> dATP + dTMP  (nucleus)
   Genes: DTYMK
   Evidence: PMID 8024690

23. HMR_3793, EC 2.6.1.40
   2-methyl-3-oxopropanoate + alanine <-> D-3-amino-isobutanoate + pyruvate  (mitochondria)
   Genes: AGXT2
   Evidence: PMID 5773299

24. HMR_3931, EC 1.8.1.9
   H+ + NADPH + oxidized thioredoxin -> NADP+ + thioredoxin  (cytosol)
   Genes: TXNRD2 or TXNRD3 or TXNRD1
   Evidence: PMID 10462449, 11060283, 15110392

25. HMR_4008, EC 2.7.4.14, 2.7.4.4
   ADP + UDP <-> ATP + UMP  (cytosol)
   Genes: CMPK1
   Evidence: PMID 10462544, 11912132, 132087, 7581800, 8867780

26. HMR_3970, EC 3.1.3.5
   H2O + UMP -> Pi + uridine  (cytosol)
   Genes: NT5C2 or NT5C1A or NT5C3A or NT5C or NT5E or NT5C3B or NT5C1B or NT5M or NT5C1B-RDH14

27. HMR_3969, EC 2.7.1.48
   ITP + uridine -> H+ + IDP + UMP  (cytosol)
   Genes: UCK1 or UCK2

28. HMR_4579, EC 2.4.2.3
   Pi + uridine <-> ribose-1-phosphate + uracil  (cytosol)
   Genes: UPP2 or UPP1
   Evidence: PMID 8339277

29. HMR_4343, EC 2.4.2.9
   PRPP + uracil -> PPi + UMP  (cytosol)
   Genes: UPRT

30. HMR_4345, EC 1.3.1.2
   5,6-Dihydrouracil + NADP+ <-> H+ + NADPH + uracil  (cytosol)
   Genes: DPYD
   Evidence: PMID 15450176, 8429016

31. HMR_7744, EC 4.2.1.70
   H2O + pseudouridine-5-phosphate <-> ribose-5-phosphate + uracil  (cytosol)
   Genes: RPUSD4

32. HMR_5299, EC 2.7.1.48
   ATP + uridine -> ADP + H+ + UMP  (cytosol)
   Genes: UCK1 or UCK2 or UCKL1
   Evidence: PMID 11306702, 9923963

33. HMR_5352, EC 2.7.1.48
   dUTP + uridine -> dUDP + H+ + UMP  (cytosol)
   Genes: UCK1 or UCK2 or UCKL1
   Evidence: PMID 11306702, 11494055, 64250, 9923963

34. HMR_4673, EC 2.7.4.6
   ADP + dUTP <-> ATP + dUDP  (cytosol)
   Genes: NME1-NME2 or NME3 or NME4 or NME5 or NME7 or NME6 or NME1 or NME2
   Evidence: PMID 132087

35. HMR_4034, EC 6.3.5.5
   2 ATP + glutamine + H2O + HCO3- -> 2 ADP + carbamoyl-phosphate + glutamate + 2 H+ + Pi  (cytosol)
   Genes: CAD
   Evidence: PMID 2472341, 29209, 8089153

36. HMR_4050, EC 2.1.3.2
   H+ + N-carbamoyl-L-aspartate + Pi <-> aspartate + carbamoyl-phosphate  (cytosol)
   Genes: CAD
   Evidence: PMID 13319326, 29209

37. HMR_4036, EC 4.1.1.23
   H+ + orotidine-5-phosphate -> CO2 + UMP  (cytosol)
   Genes: UMPS
   Evidence: PMID 856170, 8631878, 9042911

38. HMR_4059, EC 3.6.1.5, 3.6.1.6
   H2O + UDP -> H+ + Pi + UMP  (endoplasmic reticulum)
   Genes: ENTPD2 or ENTPD1 or ENTPD3 or CANT1 or ENTPD5 or ENTPD8 or ENTPD4 or ENTPD6
   Evidence: PMID 10858452

39. HMR_4060, EC 3.6.1.5, 3.6.1.6
   H2O + UDP -> H+ + Pi + UMP  (extracellular)
   Genes: ENTPD2 or ENTPD1 or ENTPD3 or CANT1 or ENTPD5 or ENTPD8 or ENTPD4 or ENTPD6
   Evidence: PMID 10858452

40. HMR_4127, EC 3.6.1.8, 3.6.1.9, 3.6.1.45
   H2O + UDP-glucose -> glucose-1-phosphate + 2 H+ + UMP  (cytosol)
   Genes: ENPP3 or NUDT14 or ENPP1
   Evidence: PMID 11579996, 11946484, 12429023, 12846830, 1315502, 2822037, 2848456, 3001038, 4403504, 7532398, 7860751, 8001561

41. HMR_4177, EC 3.1.3.5
   CMP + H2O -> cytidine + Pi  (cytosol)
   Genes: ACP3 or NT5C2 or NT5C1A or NT5C3A or NT5C or NT5E or NT5C3B or RBAK or NT5C1B or NT5M or NT5C1B-RDH14
   Evidence: PMID 7479738

42. HMR_4182, EC 2.7.1.-
   cytidine + GTP -> CMP + GDP + H+  (cytosol)
   Genes: FAM20B or FN3KRP or NOL9 or FN3K or FGGY

43. HMR_4580, EC 3.5.4.5
   cytidine + H2O -> NH3 + uridine  (cytosol)
   Genes: AICDA or CDA or APOBEC4
   Evidence: PMID 17066440, 17560270, 17640070, 17672864, 18306229

44. HMR_4676, EC 2.7.1.48
   cytidine + dUTP -> CMP + dUDP + H+  (cytosol)
   Genes: UCK1 or UCK2 or UCKL1
   Evidence: PMID 11306702, 9923963

45. HMR_4179, EC 3.1.3.5
   CMP + H2O -> cytidine + Pi  (extracellular)
   Genes: ACP3 or NT5C2 or NT5C1A or NT5C3A or NT5C or NT5E or NT5C3B or RBAK or NT5C1B or NT5M or NT5C1B-RDH14
   Evidence: PMID 7479738

46. HMR_4192, EC 3.6.1.5
   CTP + H2O -> CDP + H+ + Pi  (extracellular)
   Genes: ENTPD1 or ENTPD3 or ENTPD8
   Evidence: PMID 15652174, 16752921, 17095758

47. HMR_4183, EC 3.6.1.5
   CDP + H2O -> CMP + H+ + Pi  (extracellular)
   Genes: ENTPD1 or ENTPD3 or ENTPD8
   Evidence: PMID 15652174, 16752921, 17095758

48. HMR_4210, EC 2.7.1.40
   H+ + PEP + UDP -> pyruvate + UTP  (cytosol)
   Genes: PKM or PKLR
   Evidence: PMID 1009117, 7154942

49. HMR_6627, EC 2.7.1.40
   dTDP + H+ + PEP <-> dTTP + pyruvate  (cytosol)
   Genes: PKM or PKLR
   Evidence: PMID 8967971, 10585400

50. HMR_6614, EC 2.7.4.6
   dADP + dTTP <-> dATP + dTDP  (cytosol)
   Genes: NME1-NME2 or NME3 or NME4 or NME5 or NME7 or NME6 or NME1 or NME2
   Evidence: PMID 3026468

51. HMR_4635, EC 2.7.4.6
   ADP + dTTP <-> ATP + dTDP  (cytosol)
   Genes: NME1-NME2 or NME3 or NME4 or NME5 or NME7 or NME6 or NME1 or NME2
   Evidence: PMID 132087

52. HMR_4006, EC 2.7.4.6
   ADP + UTP <-> ATP + UDP  (cytosol)
   Genes: NME1-NME2 or NME3 or NME4 or NME5 or NME7 or NME6 or NME1 or NME2
   Evidence: PMID 132087

53. HMR_4032, EC 6.3.4.2
   ATP + NH3 + UTP -> ADP + CTP + H+ + Pi  (cytosol)
   Genes: CTPS2 or CTPS1
   Evidence: PMID 10064135, 7695960, 8365402, 932036

54. HMR_4028, EC 2.7.4.6
   ADP + CTP <-> ATP + CDP  (cytosol)
   Genes: NME1-NME2 or NME3 or NME4 or NME5 or NME7 or NME6 or NME1 or NME2
   Evidence: PMID 132087

55. HMR_4194, EC 6.3.4.2
   ATP + glutamine + H2O + UTP -> ADP + CTP + glutamate + 2 H+ + Pi  (cytosol)
   Genes: CTPS2 or CTPS1
   Evidence: PMID 16820675, 932036

56. HMR_4211, EC 3.6.1.19
   H2O + UTP -> H+ + PPi + UMP  (extracellular)
   Genes: ITPA
   Evidence: PMID 15652174, 16752921, 17095758

57. HMR_4346, EC 3.5.2.2
   5,6-Dihydrouracil + H2O -> 3-ureidopropionate + H+  (cytosol)
   Genes: DPYSL2 or DPYSL3 or DPYS
   Evidence: PMID 2827580

58. HMR_4470, EC 1.3.1.2
   H+ + NADH + thymine -> dihydrothymine + NAD+  (cytosol)
   Genes: DPYD
   Evidence: PMID 1260500, 8615641

59. HMR_4736, EC 3.5.2.2
   dihydrothymine + H2O -> 3-ureidoisobutyrate + H+  (cytosol)
   Genes: DPYS
   Evidence: PMID 17065093

60. HMR_4819, EC 3.5.1.6
   3-ureidoisobutyrate + H+ + H2O -> CO2 + D-3-amino-isobutanoate + NH3  (cytosol)
   Genes: UPB1
   Evidence: PMID 10542323, 3678231

61. Beta-Ureidopropionase (D-3-Amino-Isobutanoate Forming), EC 3.5.1.6
   3-ureidoisobutyrate + 2 H+ + H2O -> CO2 + D-3-amino-isobutanoate + NH4+  (cytosol)
   Genes: UPB1
   Evidence: PMID 11508704, 5773299

62. HMR_4471, EC 1.3.1.2
   H+ + NADH + thymine -> dihydrothymine + NAD+  (mitochondria)
   Genes: DPYD
   Evidence: PMID 1260500, 8615641

63. HMR_4472, EC 1.3.1.2
   H+ + NADPH + thymine -> dihydrothymine + NADP+  (cytosol)
   Genes: DPYD
   Evidence: PMID 15450176

64. HMR_4577, EC 2.4.2.10
   orotidine-5-phosphate + PPi <-> orotate + PRPP  (cytosol)
   Genes: UMPS
   Evidence: PMID 6338005

65. HMR_4575, EC 1.3.5.2, 1.3.1.14
   (S)-dihydroorotate [cytosol] + ubiquinone [mitochondria] <-> orotate [cytosol] + ubiquinol [mitochondria]
   Genes: DHODH
   Evidence: PMID 184741, 199900, 216313, 2540819, 3733756, 6186531, 7196415, 8925840, 9179295

66. HMR_4608, EC 3.5.2.3
   (S)-dihydroorotate + H2O <-> H+ + N-carbamoyl-L-aspartate  (cytosol)
   Genes: CAD
   Evidence: PMID 2903106, 4831620

67. HMR_4672, EC 3.5.4.13
   dCTP + H2O -> dUTP + NH3  (cytosol)

68. DUTP Diphosphatase, EC 3.6.1.-, 3.6.1.23, 3.6.1.9
   dUTP + H2O -> dUMP + H+ + PPi  (cytosol)

69. HMR_5415, EC 1.17.4.1
   dADP + H2O + mitooxidized thioredoxin -> ADP + mitothioredoxin  (mitochondria)
   Genes: (RRM2B and TXN2 and RRM1 and RRM2) or (RRM2B and TXN and RRM1 and RRM2)
   Evidence: PMID 5553404, 5671058

70. HMR_5417, EC 1.8.1.9
   H+ + mitooxidized thioredoxin + NADPH -> mitothioredoxin + NADP+  (mitochondria)
   Genes: TXNRD2 or TXNRD3 or TXNRD1
   Evidence: PMID 5553404, 5671058

71. HMR_6622, EC 1.17.4.1
   thioredoxin + UTP -> dUTP + H2O + oxidized thioredoxin  (nucleus)
   Genes: (RRM2B and TXN2 and RRM1 and RRM2) or (RRM2B and TXN and RRM1 and RRM2)
   Evidence: PMID 6997299, 8483833

72. HMR_6624, EC 2.7.1.21
   deoxyuridine + dGTP -> dGDP + dUMP + H+  (mitochondria)
   Genes: TK2
   Evidence: PMID 11812127

73. HMR_5416, EC 1.17.4.1
   dGDP + H2O + mitooxidized thioredoxin -> GDP + mitothioredoxin  (mitochondria)
   Genes: (RRM2B and TXN2 and RRM1 and RRM2) or (RRM2B and TXN and RRM1 and RRM2)
   Evidence: PMID 5553404, 5671058

74. HMR_8072
   2-deoxy-D-ribose-1-phosphate + H2O -> deoxyribose + Pi  (cytosol)

75. HMR_8637
   cytosine + H2O -> NH3 + uracil  (cytosol)

76. 2-Deoxyguanosine 5-Triphosphate Pyrophosphohydrolase, EC 3.6.1.19
   H2O + dGTP <-> H+ + PPi + dGMP  (extracellular)
   Genes: ITPA
   Evidence: PMID 15652174, 16752921, 17095758

77. DTTP Nucleotidohydrolase, EC 3.6.1.39
   H2O + dTTP <-> H+ + Pi + dTDP  (extracellular)
   Genes: ENTPD1 or ENTPD3 or ENTPD8
   Evidence: PMID 1320895, 6097526, 6297538

78. DTDP Diphosphohydrolase, EC 3.6.1.5
   H2O + dTDP <-> H+ + Pi + dTMP  (extracellular)
   Genes: ENTPD1 or ENTPD3 or ENTPD8
   Evidence: PMID 15652174, 16752921, 17095758

Subsystem: Pyrimidine metabolism